Cardiolipin Biosynthesis CL(18:2(9Z,12Z)/20:3(11Z,14Z,17Z)/20:3(11Z,14Z,17Z)/22:5(4Z,7Z,10Z,13Z,16Z)) (PW249909)

Organism: Homo sapiens
Category: Metabolic

Reactions among these elements:
1. Dihydroxyacetone phosphate + NADH => Glycerol 3-phosphate + NAD; catalyst: Glycerol-3-phosphate dehydrogenase [NAD(+)], cytoplasmic (GPD1)
2. Linoleoyl-CoA + Glycerol 3-phosphate => Coenzyme A + LysoPA(18:2(9Z,12Z)/0:0); catalyst: Glycerol-3-phosphate acyltransferase (GPAM), glycerol-3-phosphate acyltransferase

Proteins:
Glycerol-3-phosphate dehydrogenase [NAD(+)], cytoplasmic (GPD1, P21695); 1-Acyl-sn-glycerol-3-phosphate acyltransferase epsilon (AGPAT5, Q9NUQ2); Phosphatidate cytidylyltransferase 2 (CDS2, O95674); CDP-diacylglycerol--glycerol-3-phosphate 3-phosphatidyltransferase, mitochondrial (PGS1, Q32NB8); Phosphatidylglycerophosphatase and protein-tyrosine phosphatase 1 (PTPMT1, Q8WUK0); Cardiolipin synthase (CRLS1, Q9UJA2); Glycerol-3-phosphate acyltransferase

Genes in the diagram:
GPAM

Metabolites:
Coenzyme A; Cytidine monophosphate; Cytidine triphosphate; Dihydroxyacetone phosphate; Eicosatrienoyl-CoA; Glycerol 3-phosphate; Hydrogen Ion; Linoleoyl-CoA; LysoPA(18:2(9Z,12Z)/0:0); NAD; NADH; PG(16:0/16:0); Phosphate; Pyrophosphate; Water

Summary:
Cardiolipin (CL) is an important component of the inner mitochondrial membrane where it constitutes about 20% of the total lipid composition. It is essential for the optimal function of numerous enzymes that are involved in mitochondrial energy metabolism (Wikipedia). Cardiolipin biosynthesis occurs mainly in the mitochondria, but there also exists an alternative synthesis route for CDP-diacylglycerol that takes place in the endoplasmic reticulum. This second route may supplement this pathway. All membrane-localized enzymes are coloured dark green in the image. First, dihydroxyacetone phosphate (or glycerone phosphate) from glycolysis is used by the cytosolic enzyme glycerol-3-phosphate dehydrogenase [NAD(+)] to synthesize sn-glycerol 3-phosphate. Second, the mitochondrial outer membrane enzyme glycerol-3-phosphate acyltransferase esterifies an acyl-group to the sn-1 position of sn-glycerol 3-phosphate to form 1-acyl-sn-glycerol 3-phosphate (lysophosphatidic acid or LPA). Third, the enzyme 1-acyl-sn-glycerol-3-phosphate acyltransferase converts LPA into phosphatidic acid (PA or 1,2-diacyl-sn-glycerol 3-phosphate) by esterifying an acyl-group to the sn-2 position of the glycerol backbone. PA is then transferred to the inner mitochondrial membrane to continue cardiolipin synthesis. Fourth, magnesium-dependent phosphatidate cytidylyltransferase catalyzes the conversion of PA into CDP-diacylglycerol. Fifth, CDP-diacylglycerol--glycerol-3-phosphate 3-phosphatidyltransferase synthesizes phosphatidylglycerophosphate (PGP). Sixth, phosphatidylglycerophosphatase and protein-tyrosine phosphatase dephosphorylates PGP to form phosphatidylglycerol (PG). Last, cardiolipin synthase catalyzes the synthesis of cardiolipin by transferring a phosphatidyl group from a second CDP-diacylglycerol to PG. It requires a divalent metal cation cofactor.

References:
PMID 16678169, PMID 21173190, PMID 22409430, PMID 16460752